Phosphatidylcholine Biosynthesis PC(18:1(9Z)/18:2(9Z,12Z)) (SMP0014427, PW015298)

Organism: Homo sapiens
Category: Metabolite Pathway / Metabolic

Description
Phosphatidylcholines (PC) are a class of phospholipids that incorporate a phosphocholine headgroup into a diacylglycerol backbone. They are the most abundant phospholipid in eukaryotic cell membranes and has both structural and signalling roles. In eukaryotes, there exist two phosphatidylcholine biosynthesis pathways: the Kennedy pathway and the methylation pathway. The Kennedy pathway begins with the direct phosphorylation of free choline into phosphocholine followed by conversion into CDP-choline and subsequently phosphatidylcholine. It is the major synthesis route in animals. The methylation pathway involves the 3 successive methylations of phosphatidylethanolamine to form phosphatidylcholine. The first reaction of the Kennedy pathway involves the cytosol-localized enzyme choline/ethanolamine kinase catalyzing the conversion of choline into phosphocholine. Second, choline-phosphate cytidylyltransferase, localized to the endoplasmic reticulum membrane, catalyzes the conversion of phosphocholine to CDP-choline. Last, choline/ethanolaminephosphotransferase catalyzes phosphatidylcholine biosynthesis from CDP-choline. It requires either magnesium or manganese ions as cofactors. A parallel Kennedy pathway forms phosphatidylethanolamine from ethanolamine - the only difference being a different enzyme, ethanolamine-phosphate cytidylyltransferase, catalyzing the second step. Phosphatidylethanolamine is also synthesized from phosphatidylserine in the mitochondrial membrane by phosphatidylserine decarboxylase. Phosphatidylethanolamine funnels into the methylation pathway in which phosphatidylethanolamine N-methyltransferase (PEMT) then catalyzes three sequential N-methylation steps to convert phosphatidylethanolamine to phosphatidylcholine. PEMT uses S-adenosyl-L-methionine as a methyl donor.

Proteins
Phosphatidylethanolamine N-methyltransferase (PEMT, Q9UBM1); Phosphatidylserine decarboxylase proenzyme (PISD, Q9UG56); Ethanolamine-phosphate cytidylyltransferase (PCYT2, Q99447); Choline/ethanolaminephosphotransferase 1 (CEPT1, Q9Y6K0); Choline kinase alpha (CHKA, P35790); Choline-phosphate cytidylyltransferase A (PCYT1A, P49585)

Metabolites
Adenosine diphosphate; Adenosine triphosphate; CDP-Choline; CDP-Ethanolamine; Carbon dioxide; Choline; Cytidine monophosphate; Cytidine triphosphate; DG(18:1(9Z)/18:2(9Z,12Z)/0:0); Ethanolamine; Hydrogen Ion; O-Phosphoethanolamine; PC(18:1(9Z)/18:2(9Z,12Z)); PE(18:1(9Z)/18:2(9Z,12Z)); PE-NMe(18:1(9Z)/18:2(9Z,12Z)); PE-NMe2(18:1(9Z)/18:2(9Z,12Z)); PS(18:1(9Z)/18:2(9Z,12Z)); Phosphorylcholine; Pyrophosphate; S-Adenosylhomocysteine; S-Adenosylmethionine

Steps
1. PS(18:1(9Z)/18:2(9Z,12Z)) => Carbon dioxide + PE(18:1(9Z)/18:2(9Z,12Z)); enzyme: Phosphatidylserine decarboxylase proenzyme (PISD)
2. PE(18:1(9Z)/18:2(9Z,12Z)) + S-Adenosylmethionine => S-Adenosylhomocysteine + PE-NMe(18:1(9Z)/18:2(9Z,12Z)); enzyme: Phosphatidylethanolamine N-methyltransferase (PEMT)
3. PE-NMe(18:1(9Z)/18:2(9Z,12Z)) + S-Adenosylmethionine => S-Adenosylhomocysteine + PE-NMe2(18:1(9Z)/18:2(9Z,12Z)); enzyme: Phosphatidylethanolamine N-methyltransferase (PEMT); EC 2.1.1.71
4. S-Adenosylmethionine + PE-NMe2(18:1(9Z)/18:2(9Z,12Z)) => S-Adenosylhomocysteine + PC(18:1(9Z)/18:2(9Z,12Z)); enzyme: Phosphatidylethanolamine N-methyltransferase (PEMT); EC 2.1.1.71
5. Ethanolamine + Adenosine triphosphate => Adenosine diphosphate + Hydrogen Ion + O-Phosphoethanolamine; enzyme: Choline kinase alpha (CHKA); EC 2.7.1.82
6. Cytidine triphosphate + O-Phosphoethanolamine => CDP-Ethanolamine + Pyrophosphate; enzyme: Ethanolamine-phosphate cytidylyltransferase (PCYT2); EC 2.7.7.14
7. CDP-Ethanolamine + DG(18:1(9Z)/18:2(9Z,12Z)/0:0) => Cytidine monophosphate + PE(18:1(9Z)/18:2(9Z,12Z)); enzyme: Choline/ethanolaminephosphotransferase 1 (CEPT1)
8. Choline + Adenosine triphosphate => Adenosine diphosphate + Phosphorylcholine; enzyme: Choline kinase alpha (CHKA)
9. Cytidine triphosphate + Phosphorylcholine => CDP-Choline + Pyrophosphate; enzyme: Choline-phosphate cytidylyltransferase A (PCYT1A); EC 2.7.7.15
10. DG(18:1(9Z)/18:2(9Z,12Z)/0:0) + CDP-Choline => Cytidine monophosphate + PC(18:1(9Z)/18:2(9Z,12Z)) + Hydrogen Ion; enzyme: Choline/ethanolaminephosphotransferase 1 (CEPT1)

References
PMID 19915674, PMID 22791820, PMID 10893425, PMID 24387990, PMID 24387991, PMID 7918629, PMID 9083101, PMID 14702039